Gut microbiome atlas model msp_0062: genome-scale metabolic model of Odoribacter splanchnicus (metagenomic species pangenome msp_0062)
An automatically built model of a metagenomic species pangenome from the Human Gut Microbiome Atlas. It has no gene rules.

The model has 1820 reactions, 1694 metabolites and 0 genes. Metabolites by compartment: cytosol 1536, boundary 154, extracellular 3, extracellularC 1.
The model file names no subsystems; reactions are grouped by the subsystem or pathway that their identifiers have in BiGG, VMH, KEGG or MetaCyc, so a group may be only a fragment of its pathway.

Subsystems (reactions, genes):
- Reactions with no subsystem: 546, 0
- Transport: 167, 0
- Exchange and demand reactions: 144, 0
- Purine metabolism: 75, 0
- Pyrimidine metabolism: 47, 0
- Fatty acid biosynthesis: 43, 0
- Porphyrin and chlorophyll metabolism: 37, 0
- Arginine and proline metabolism: 26, 0
- Glycine, serine and threonine metabolism: 24, 0
- Amino sugar and nucleotide sugar metabolism: 23, 0
- Glycolysis / Gluconeogenesis: 22, 0
- Cysteine and methionine metabolism: 21, 0
- Starch and sucrose metabolism: 20, 0
- Alanine, aspartate and glutamate metabolism: 19, 0
- Galactose metabolism: 19, 0
- Lysine biosynthesis: 18, 0
- Phenylalanine, tyrosine and tryptophan biosynthesis: 18, 0
- Aminoacyl-tRNA biosynthesis: 18, 0
- One carbon pool by folate: 17, 0
- Pentose phosphate pathway: 17, 0
- Pentose and glucuronate interconversions: 16, 0
- Histidine metabolism: 16, 0
- Terpenoid backbone biosynthesis: 16, 0
- Lipopolysaccharide biosynthesis: 16, 0
- Pantothenate and CoA biosynthesis: 14, 0
- Nicotinate and nicotinamide metabolism: 14, 0
- Pyruvate metabolism: 14, 0
- Folate biosynthesis: 14, 0
- Ubiquinone and other terpenoid-quinone biosynthesis: 14, 0
- Glycerolipid metabolism: 12, 0
- Valine, leucine and isoleucine biosynthesis: 12, 0
- Glyoxylate and dicarboxylate metabolism: 11, 0
- Fatty Acid Degradation: 11, 0
- Propanoate metabolism: 11, 0
- Glycerophospholipid metabolism: 11, 0
- Fructose and mannose metabolism: 11, 0
- Drug metabolism - other enzymes: 11, 0
- Riboflavin metabolism: 10, 0
- Thiamine metabolism: 9, 0
- Butanoate metabolism: 9, 0
- Vitamin B6 metabolism: 8, 0
- Tryptophan metabolism: 8, 0
- Valine, leucine and isoleucine degradation: 8, 0
- Steroid hormone biosynthesis: 8, 0
- Peptidoglycan biosynthesis: 8, 0
- Glutathione metabolism: 7, 0
- Nitrogen metabolism: 7, 0
- Methane metabolism: 7, 0
- Streptomycin biosynthesis: 7, 0
- Citrate cycle (TCA cycle): 7, 0
- Phenylalanine metabolism: 6, 0
- Lysine degradation: 6, 0
- Biotin metabolism: 6, 0
- Sphingolipid metabolism: 6, 0
- Selenocompound metabolism: 6, 0
- Chloroalkane and chloroalkene degradation: 6, 0
- beta-Alanine metabolism: 5, 0
- Cyanoamino acid metabolism: 5, 0
- Polyketide sugar unit biosynthesis: 5, 0
- Taurine and hypotaurine metabolism: 4, 0
- D-Glutamine and D-glutamate metabolism: 4, 0
- Phosphonate and phosphinate metabolism: 4, 0
- Benzoate degradation: 4, 0
- Primary bile acid biosynthesis: 4, 0
- Aminobenzoate degradation: 4, 0
- Chlorocyclohexane and chlorobenzene degradation: 4, 0
- D-Alanine metabolism: 3, 0
- Sulfur metabolism: 3, 0
- Carbon fixation in photosynthetic organisms: 3, 0
- Tyrosine metabolism: 3, 0
- Inositol phosphate metabolism: 3, 0
- Ether lipid metabolism: 3, 0
- alpha-Linolenic acid metabolism: 3, 0
- Nitrotoluene degradation: 3, 0
- Synthesis and degradation of ketone bodies: 2, 0
- Fatty acid elongation: 2, 0
- L-idonate degradation: 2, 0
- enterobacterial common antigen biosynthesis: 2, 0
- Phenylpropanoid biosynthesis: 2, 0
- Caprolactam degradation: 2, 0
- Butirosin and neomycin biosynthesis: 2, 0
- Naphthalene degradation: 2, 0
- adenosylcobalamin biosynthesis II (aerobic): 2, 0
- Lipoic acid metabolism: 2, 0
- (aminomethyl)phosphonate degradation: 1, 0
- nylon-6 oligomer degradation: 1, 0
- pyruvate fermentation to acetate and lactate I: 1, 0
- superoxide radicals degradation: 1, 0
- glucose and glucose-1-phosphate degradation: 1, 0
- superpathway of chorismate metabolism: 1, 0
- pentose phosphate pathway (oxidative branch) I: 1, 0
- sorbitol biosynthesis II: 1, 0
- beta-alanine biosynthesis II: 1, 0
- glycerol degradation V: 1, 0
- superpathway of (Kdo)2-lipid A biosynthesis: 1, 0
- sedoheptulose bisphosphate bypass: 1, 0
- L-lysine biosynthesis I: 1, 0
- glycocholate metabolism (bacteria): 1, 0
- phenylmercury acetate degradation: 1, 0
- superpathway of seleno-compound metabolism: 1, 0
- D-Arginine and D-ornithine metabolism: 1, 0
- lactose degradation II: 1, 0
- Polycyclic aromatic hydrocarbon degradation: 1, 0
- poly(ribitol phosphate) wall teichoic acid biosynthesis I (B. subtilis): 1, 0
- acetyl-CoA fermentation to butanoate II: 1, 0
- Biosynthesis of ansamycins: 1, 0
- Biosynthesis of vancomycin group antibiotics: 1, 0
- Metabolism of xenobiotics by cytochrome P450: 1, 0
- colanic acid building blocks biosynthesis: 1, 0
- oxalate degradation II: 1, 0
- long-chain fatty acid activation: 1, 0
- hydrogen oxidation II (aerobic, NAD): 1, 0
- N-Glycan biosynthesis: 1, 0
- S-adenosyl-L-methionine cycle I: 1, 0
- Glycosphingolipid biosynthesis - ganglio series: 1, 0
- Penicillin and cephalosporin biosynthesis: 1, 0
- hydrogen oxidation III (anaerobic, NADP): 1, 0
- UREA CYCLE: 1, 0
- vancomycin resistance I: 1, 0
- Ascorbate and aldarate metabolism: 1, 0
- Biosynthesis of unsaturated fatty acids: 1, 0
- Styrene degradation: 1, 0
- superpathway of cytosolic glycolysis (plants), pyruvate dehydrogenase and TCA cycle: 1, 0
- superpathway of fatty acid biosynthesis II (plant): 1, 0
- palmitate biosynthesis I (animals and fungi): 1, 0
- superpathway of branched chain amino acid biosynthesis: 1, 0
- spermine and spermidine degradation I: 1, 0
- Flavone and flavonol biosynthesis: 1, 0
- Drug metabolism - cytochrome P450: 1, 0
- sulfide oxidation III (persulfide dioxygenase): 1, 0
- ketogluconate metabolism: 1, 0
- ATP biosynthesis: 1, 0
- L-leucine degradation I: 1, 0

Biomass reaction Biomass_Bacteria: 54.613 H2O + 59.98 ATP + 0.001787 NAD + 4.5e-05 NADH + 0.000335 NADPH + 0.000112 NADP + 0.000168 CoA + 0.01128 NH3 + 0.000223 FAD + 0.000223 Pyridoxal phosphate + 0.000223 S-Adenosyl-L-methionine + 0.000279 Acetyl-CoA + 0.2557 L-Glutamate + 0.000223 Heme + 0.003008 Mn2+ + 0.5953 Glycine + 0.003008 Zn2+ + 0.4991 L-Alanine + 0.2091 GTP + 0.3334 L-Lysine + 0.2342 L-Aspartate + 0.000223 GSH + 0.00376 Sulfate + 0.2874 L-Arginine + 0.1298 CTP + 0.2557 L-Glutamine + 0.2097 L-Serine + 0.000223 TPP + 0.003008 Cu2+ + 0.1493 L-Methionine + 0.1401 UTP + 0.004512 Ca2+ + 0.05523 L-Tryptophan + 0.18 L-Phenylalanine + 0.134 L-Tyrosine + 3.1e-05 Malonyl-CoA + 9.8e-05 Succinyl-CoA + 0.08899 L-Cysteine + 0.000223 Tetrahydrofolate + 0.004512 Cl- + 0.4378 L-Leucine + 0.02481 dATP + 0.03327 Putrescine + 0.0921 L-Histidine + 0.000223 5-10-Methylenetetrahydrofolate + 0.2148 L-Proline + 0.2342 L-Asparagine + 0.003008 Co2+ + 0.4119 L-Valine + 0.2465 L-Threonine + 0.000223 10-Formyltetrahydrofolate + 0.000223 Chorismate + 0.000223 Riboflavin + 0.02561 dGTP + 0.007519 Mg + 0.006744 Spermidine + 0.2823 L-Isoleucine + 0.000223 5-Methyltetrahydrofolate + 0.02561 dCTP + 0.02481 TTP + 0.000223 Siroheme + 5.5e-05 Bactoprenyl diphosphate + 0.006767 Fe2+ + 0.006767 fe3 + 0.001345 two linked disacharide tripeptide murein units (uncrosslinked, middle of chain) + 0.000605 two disacharide linked murein units, tripeptide crosslinked tetrapeptide (A2pm->D-ala) (middle of chain) + 0.005381 two linked disacharide tetrapeptide murein units (uncrosslinked, middle of chain) + 0.005448 two disacharide linked murein units, tetrapeptide corsslinked tetrapeptide (A2pm->D-ala) (middle of chain) + 0.000673 three disacharide linked murein units (tetrapeptide crosslinked tetrapeptide (A2pm->D-ala) & tetrapeptide corsslinked tetrapeptide (A2pm->D-ala)) (middle of chain) => 59.81 ADP + 58.8062 Phosphate + 0.7498 PPi + 59.81 H+ + Biomass